Pathway: alpha-Linolenic acid metabolism - Burkholderia sp. PAMC 26561
KEGG pathway bum00592
Organism: Burkholderia sp. PAMC 26561 (Prokaryotes > Bacteria > Betaproteobacteria > Burkholderia)
Derived from the reference map by orthology, which does not show that the pathway is active here.
Class: Metabolism > Lipid metabolism

Reactions
- 3-Oxo-OPC8-CoA => OPC6-CoA. OPC6-CoA + Acetyl-CoA <=> CoA + 3-Oxo-OPC8-CoA (R07891, EC 2.3.1.16). Catalysed by acetyl-CoA acyltransferase: AXG89_07945, AXG89_13165.
- 3-Oxo-OPC6-CoA => OPC4-CoA. OPC4-CoA + Acetyl-CoA <=> CoA + 3-Oxo-OPC6-CoA (R07895, EC 2.3.1.16). Catalysed by acetyl-CoA acyltransferase: AXG89_07945, AXG89_13165.
- 3-Oxo-OPC4-CoA => (+)-7-Isojasmonic acid CoA. (+)-7-Isojasmonic acid CoA + Acetyl-CoA <=> CoA + 3-Oxo-OPC4-CoA (R07899, EC 2.3.1.16). Catalysed by acetyl-CoA acyltransferase: AXG89_07945, AXG89_13165.

Compounds on the reference map, across all species
Phosphatidylcholine; (9S,13S,15Z)-12-Oxophyto-10,15-dienoate; (9Z,15Z)-(13S)-12,13-Epoxyoctadeca-9,11,15-trienoic acid; (9S,13S,15Z)-12-Oxo-10,11-dihydrophyto-15-enoate; 13(S)-HPOT; (9Z,12Z,15Z)-Octadecatrienoic acid; (-)-Jasmonic acid; 3-Hexenol; Methyl jasmonate; Stearidonic acid; Traumatic acid; Traumatin; 3-Hexenal; 12-Oxo-9(Z)-dodecenoic acid; 13(S)-HOT; (+)-7-Isojasmonic acid; (+)-7-Isomethyljasmonate; Etherolenic acid; Colnelenic acid; 9(S)-HPOT; 9-Oxononanoic acid; 3,6-Nonadienal; 9,10-EOT; 10-OPDA; 9(S)-HOT; OPC8-CoA; trans-2-Enoyl-OPC8-CoA; 3-Oxo-OPC8-CoA; OPC6-CoA; trans-2-Enoyl-OPC6-CoA; 3-Oxo-OPC6-CoA; OPC4-CoA; trans-2-Enoyl-OPC4-CoA; 3-Oxo-OPC4-CoA; (+)-7-Isojasmonic acid CoA; 2(R)-HPOT; 2(R)-HOT; Heptadecatrienal; Norlinolenic acid; Volicitin; 17-Hydroxylinolenic acid; (3Z)-Hex-3-en-1-yl acetate; 9-Hydroxy-12-oxo-10(E),15(Z)-octadecadienoic acid; 9-Hydroxy-12-oxo-15(Z)-octadecenoic acid
